Cardiolipin Biosynthesis CL(i-13:0/i-16:0/i-13:0/i-16:0) (SMP0058322, PW059247)

Organism: Homo sapiens
Category: Disease

Summary
Cardiolipin (CL) is an important component of the inner mitochondrial membrane where it constitutes about 20% of the total lipid composition. It is essential for the optimal function of numerous enzymes that are involved in mitochondrial energy metabolism. (Wikipedia) Cardiolipin biosynthesis occurs mainly in the mitochondria, but there also exists an alternative synthesis route for CDP-diacylglycerol that takes place in the endoplasmic reticulum. This second route may supplement this pathway. All membrane-localized enzymes are coloured dark green in the image. First, dihydroxyacetone phosphate (or glycerone phosphate) from glycolysis is used by the cytosolic enzyme glycerol-3-phosphate dehydrogenase [NAD(+)] to synthesize sn-glycerol 3-phosphate. Second, the mitochondrial outer membrane enzyme glycerol-3-phosphate acyltransferase esterifies an acyl-group to the sn-1 position of sn-glycerol 3-phosphate to form 1-acyl-sn-glycerol 3-phosphate (lysophosphatidic acid or LPA). Third, the enzyme 1-acyl-sn-glycerol-3-phosphate acyltransferase converts LPA into phosphatidic acid (PA or 1,2-diacyl-sn-glycerol 3-phosphate) by esterifying an acyl-group to the sn-2 position of the glycerol backbone. PA is then transferred to the inner mitochondrial membrane to continue cardiolipin synthesis. Fourth, magnesium-dependent phosphatidate cytidylyltransferase catalyzes the conversion of PA into CDP-diacylglycerol. Fifth, CDP-diacylglycerol--glycerol-3-phosphate 3-phosphatidyltransferase synthesizes phosphatidylglycerophosphate (PGP). Sixth, phosphatidylglycerophosphatase and protein-tyrosine phosphatase dephosphorylates PGP to form phosphatidylglycerol (PG). Last, cardiolipin synthase catalyzes the synthesis of cardiolipin by transferring a phosphatidyl group from a second CDP-diacylglycerol to PG. It requires a divalent metal cation cofactor. Newly synthesized cardiolipins undergo remodeling, a process carried out by the enzyme tafazzin. A mutated tafazzin gene disrupts this post-synthetic remodeling and causes Barth syndrome (BTHS), an X-linked human disease (PMID: 16973164). BTHS patients seem to lack acyl specificity and consequently, many potential cardiolipin species can exist (PMID: 16226238).

Reactions and transport
1. NADH + Dihydroxyacetone phosphate + Hydrogen Ion => NAD + Glycerol 3-phosphate; enzyme: Glycerol-3-phosphate dehydrogenase [NAD(+)], cytoplasmic (GPD1)
2. Isotridecanoyl-CoA + Glycerol 3-phosphate => Coenzyme A + LPA(i-13:0/0:0); enzyme: Glycerol-3-phosphate acyltransferase 1, mitochondrial (GPAM)
3. LPA(i-13:0/0:0) + Isohexadecanoyl-CoA => Coenzyme A + PA(i-13:0/i-16:0); enzyme: 1-acyl-sn-glycerol-3-phosphate acyltransferase epsilon (AGPAT5)
4. PA(i-13:0/i-16:0) + Cytidine triphosphate => CDP-DG(i-13:0/i-16:0) + Pyrophosphate; enzyme: Phosphatidate cytidylyltransferase 2 (CDS2); EC 2.7.7.41
5. CDP-DG(i-13:0/i-16:0) + Glycerol 3-phosphate => Cytidine monophosphate + PGP(i-13:0/i-16:0); enzyme: CDP-diacylglycerol--glycerol-3-phosphate 3-phosphatidyltransferase, mitochondrial (PGS1); EC 2.7.8.5
6. Water + PGP(i-13:0/i-16:0) => PG(i-13:0/i-16:0) + Phosphate; enzyme: Phosphatidylglycerophosphatase and protein-tyrosine phosphatase 1 (PTPMT1)
7. PG(i-13:0/i-16:0) + CDP-DG(i-13:0/i-16:0) => Cytidine monophosphate + CL(i-13:0/i-16:0/i-13:0/i-16:0); enzyme: Cardiolipin synthase (CRLS1)

Linked pathways
Glycolysis via Dihydroxyacetone phosphate

Proteins
Phosphatidate cytidylyltransferase 2 (CDS2, O95674); Cardiolipin synthase (CRLS1, Q9UJA2); CDP-diacylglycerol--glycerol-3-phosphate 3-phosphatidyltransferase, mitochondrial (PGS1, Q32NB8); Glycerol-3-phosphate acyltransferase 1, mitochondrial (GPAM, Q9HCL2); Glycerol-3-phosphate dehydrogenase [NAD(+)], cytoplasmic (GPD1, P21695); Phosphatidylglycerophosphatase and protein-tyrosine phosphatase 1 (PTPMT1, Q8WUK0); 1-acyl-sn-glycerol-3-phosphate acyltransferase epsilon (AGPAT5, Q9NUQ2)

Metabolites
CDP-DG(i-13:0/i-16:0); CL(i-13:0/i-16:0/i-13:0/i-16:0); Coenzyme A; Cytidine monophosphate; Cytidine triphosphate; Dihydroxyacetone phosphate; Glycerol 3-phosphate; Hydrogen Ion; Isohexadecanoyl-CoA; Isotridecanoyl-CoA; LPA(i-13:0/0:0); NAD; NADH; PA(i-13:0/i-16:0); PG(i-13:0/i-16:0); PGP(i-13:0/i-16:0); Phosphate; Pyrophosphate; Water

References
PMID 16678169, PMID 21173190, PMID 22409430, PMID 18238778, PMID 16460752, PMID 24549054, PMID 7772607, PMID 14702039, PMID 17974005